Agrobacterium tumefaciens str. C58 SEED model (ModelSEED/ProjectNotebooks): Ribitol, Xylitol, Arabitol, Mannitol and Sorbitol utilization
Organism: Agrobacterium fabrum str. C58
6 reactions and 8 genes.

1. Xylitol:NAD+ 2-oxidoreductase (D-xylulose-forming) (rxn01385), EC 1.1.1.9
   NAD + Xylitol ⇌ NADH + H+ + D-Lyxulose  (cytosol)
   Genes: peg.3933

2. ATP:D-xylulose 5-phosphotransferase (rxn01199), EC 2.7.1.17
   ATP + D-Lyxulose ⇌ ADP + D-Xylulose5-phosphate  (cytosol)
   Genes: peg.4233

3. D-Glucitol:NAD+ 2-oxidoreductase (rxn00634), EC 1.1.1.14
   NAD + Sorbitol ⇌ NADH + H+ + D-Fructose  (cytosol)
   Genes: peg.3079 or peg.3080

4. D-Mannitol:NAD+ 2-oxidoreductase (rxn00629), EC 1.1.1.11
   NAD + D-Mannitol ⇌ NADH + H+ + D-Fructose  (cytosol)
   Genes: peg.4143

5. Ribitol:NAD+ 2-oxidoreductase (rxn01383), EC 1.1.1.56
   NAD + Ribitol ⇌ NADH + H+ + D-Ribulose  (cytosol)
   Genes: peg.3938

6. ATP:D-ribulose 5-phosphotransferase (rxn01114), EC 2.7.1.16
   ATP + D-Ribulose ⇌ ADP + D-Ribulose5-phosphate  (cytosol)
   Genes: peg.3939 or peg.4145